AGORA2 Enterococcus faecium VRE 108: genome-scale metabolic model of Enterococcus faecium VRE 108 (version 2.01)
AGORA2 reconstructs the metabolism of human-associated microbes: drafts from KBase/ModelSEED refined with the DEMETER pipeline (Heinken et al. 2023, PMID 36658342).

The model has 1894 reactions, 1595 metabolites and 774 genes. Metabolites by compartment: cytosol 1123, extracellular space 472.

Subsystems (reactions, genes):
- Exchange/demand reaction: 485, 120
- Transport, extracellular: 484, 194
- Drug metabolism: 174, 3
- Glycerophospholipid metabolism: 112, 22
- Fatty acid synthesis: 101, 6
- Cell wall biosynthesis: 57, 25
- Nucleotide interconversion: 56, 31
- Glycolysis/gluconeogenesis: 29, 42
- Pentose phosphate pathway: 23, 23
- Pyrimidine synthesis: 22, 16
- Ubiquinone and other terpenoid-quinone biosynthesis: 19, 2
- Pyruvate metabolism: 18, 20
- Peptide metabolism: 18, 3
- Aminosugar metabolism: 13, 13
- Arginine and proline metabolism: 12, 13
- Terpenoid backbone biosynthesis: 12, 4
- Pentose and glucuronate interconversions: 11, 16
- Purine synthesis: 11, 12
- Methionine and cysteine metabolism: 11, 17
- Phenylalanine metabolism: 11, 13
- Folate metabolism: 11, 15
- Fructose and mannose metabolism: 11, 11
- Galactose metabolism: 10, 12
- Starch and sucrose metabolism: 10, 13
- NAD metabolism: 10, 8
- CoA synthesis: 9, 9
- Plant polysaccharide degradation: 8, 5
- Glycine, serine, alanine, and threonine metabolism: 8, 8
- Lysine metabolism: 7, 8
- Purine catabolism: 7, 6
- Valine, leucine, and isoleucine metabolism: 7, 4
- Pyrimidine catabolism: 7, 6
- Citric acid cycle: 7, 6
- Vitamin B12 metabolism: 6, 0
- Alanine and aspartate metabolism: 6, 8
- Reactions with no subsystem: 6, 6
- Tyrosine metabolism: 5, 8
- Glutamate metabolism: 5, 5
- Squalene and cholesterol synthesis: 5, 5
- Thiamine metabolism: 5, 6
- Propanoate metabolism: 4, 4
- Nucleotide salvage pathway: 4, 4
- Glutathione metabolism: 4, 5
- Cholesterol metabolism: 4, 4
- Vitamin B6 metabolism: 4, 5
- Vitamin B2 metabolism: 4, 6
- Bile acid metabolism: 4, 2
- Glyoxylate and dicarboxylate metabolism: 3, 2
- Inositol phosphate metabolism: 3, 1
- ROS detoxification: 3, 3
- Benzoate degradation: 2, 2
- Butanoate metabolism: 2, 1
- Fatty acid oxidation: 2, 4
- Nucleotide sugar metabolism: 2, 2
- Urea cycle: 2, 1
- Others: 2, 5
- Methane metabolism: 1, 1
- Phosphonate and phosphinate metabolism: 1, 1
- Ascorbate and aldarate metabolism: 1, 1
- Biotin metabolism: 1, 3
- Heme synthesis: 1, 1
- Heparan sulfate degradation: 1, 2
- tRNA Charging: 1, 1
- Miscellaneous: 1, 0
- Selenoamino acid metabolism: 1, 2
- Biosynthesis of siderophore group nonribosomal peptides: 1, 2
- Aminophosphonate metabolism: 1, 1
- Oxidative phosphorylation: 1, 1
- Lipoate metabolism: 1, 1
- Lipopolysaccharide biosynthesis: 1, 1
- Sulfur metabolism: 1, 2
- Unassigned: 1, 3